Citrate cycle (TCA cycle) - Ketogulonicigenium vulgare WSH-001
KEGG pathway kvl00020
Organism: Ketogulonicigenium vulgare WSH-001 (Prokaryotes > Bacteria > Alphaproteobacteria > Ketogulonicigenium)
Genes are placed on KEGG's reference pathway by orthology. The organism may not use every step.
Class: Metabolism > Carbohydrate metabolism

Citrate cycle, first carbon oxidation, oxaloacetate => 2-oxoglutarate (module M00010, complete in this genome)
Step 1: Oxaloacetate + Acetyl-CoA <=> Citrate. Citrate + CoA <=> Acetyl-CoA + H2O + Oxaloacetate (R00351, EC 2.3.3.1). Catalysed by citrate synthase: gltA (KVU_1659).
Step 2: Citrate <=> Isocitrate. Citrate <=> cis-Aconitate + H2O (R01325, EC 4.2.1.3). Catalysed by aconitate hydratase A / 2-methylisocitrate dehydratase: KVU_0869. Then: Isocitrate <=> cis-Aconitate + H2O (R01900, EC 4.2.1.3). Catalysed by aconitate hydratase A / 2-methylisocitrate dehydratase: KVU_0869. Alternatively: Citrate <=> Isocitrate (R01324, EC 4.2.1.3). Catalysed by aconitate hydratase A / 2-methylisocitrate dehydratase: KVU_0869.
Step 3: Isocitrate => 2-Oxoglutarate. Isocitrate + NADP+ <=> Oxalosuccinate + NADPH + H+ (R01899, EC 1.1.1.42). Catalysed by isocitrate dehydrogenase: icd (KVU_1326). Then: Oxalosuccinate <=> 2-Oxoglutarate + CO2 (R00268, EC 1.1.1.42). Catalysed by isocitrate dehydrogenase: icd. Alternatively: Isocitrate + NADP+ <=> 2-Oxoglutarate + CO2 + NADPH + H+ (R00267, EC 1.1.1.42). Catalysed by isocitrate dehydrogenase: icd.

Pyruvate oxidation, pyruvate => acetyl-CoA (module M00307, complete in this genome)
Step 1: Pyruvate + Thiamin diphosphate => 2-(alpha-Hydroxyethyl)thiamine diphosphate. Pyruvate + Thiamin diphosphate <=> 2-(alpha-Hydroxyethyl)thiamine diphosphate + CO2 (R00014, EC 1.2.4.1). Catalysed by pyruvate dehydrogenase E1 component subunit alpha: KVU_0669; pyruvate dehydrogenase E1 component subunit beta: KVU_0668.
Step 2: 2-(alpha-Hydroxyethyl)thiamine diphosphate + Enzyme N6-(lipoyl)lysine <=> [Dihydrolipoyllysine-residue acetyltransferase] S-acetyldihydrolipoyllysine + Thiamin diphosphate (R03270, EC 1.2.4.1). Catalysed by pyruvate dehydrogenase E1 component subunit alpha: KVU_0669; pyruvate dehydrogenase E1 component subunit beta: KVU_0668.
Step 3: [Dihydrolipoyllysine-residue acetyltransferase] S-acetyldihydrolipoyllysine <=> Acetyl-CoA + Enzyme N6-(dihydrolipoyl)lysine. Acetyl-CoA + Enzyme N6-(dihydrolipoyl)lysine <=> CoA + [Dihydrolipoyllysine-residue acetyltransferase] S-acetyldihydrolipoyllysine (R02569, EC 2.3.1.12). Catalysed by pyruvate dehydrogenase E2 component (dihydrolipoyllysine-residue acetyltransferase): pdhB (KVU_0667).
- Alternative to steps 1-3: Pyruvate => Acetyl-CoA. Pyruvate + CoA + NAD+ <=> Acetyl-CoA + CO2 + NADH + H+ (R00209, EC 1.2.1.104). Catalysed by pyruvate dehydrogenase E1 component subunit alpha: KVU_0669; pyruvate dehydrogenase E1 component subunit beta: KVU_0668; dihydrolipoyl dehydrogenase: KVU_1453, lpdA (KVU_2452); pyruvate dehydrogenase E2 component (dihydrolipoyllysine-residue acetyltransferase): pdhB.
Step 4: Enzyme N6-(dihydrolipoyl)lysine <=> Enzyme N6-(lipoyl)lysine. Enzyme N6-(dihydrolipoyl)lysine + NAD+ <=> Enzyme N6-(lipoyl)lysine + NADH + H+ (R07618, EC 1.8.1.4). Catalysed by dihydrolipoyl dehydrogenase: KVU_1453, lpdA.

Citrate cycle (TCA cycle, Krebs cycle) (module M00009, partly present)
Step 1: Acetyl-CoA + Oxaloacetate <=> Citrate. Reaction R00351 (gltA), as in step 1 of module M00010.
Step 2: Citrate <=> Isocitrate. Reaction R01325 (KVU_0869), as in step 2 of module M00010. Then: Reaction R01900 (KVU_0869), as in step 2 of module M00010. Alternatively: Reaction R01324 (KVU_0869), as in step 2 of module M00010.
Step 3: Isocitrate => 2-Oxoglutarate. Reaction R01899 (icd), as in step 3 of module M00010. Then: Reaction R00268 (icd), as in step 3 of module M00010. Alternatively: Reaction R00267 (icd), as in step 3 of module M00010.
Step 4: 2-Oxoglutarate + Enzyme N6-(lipoyl)lysine => [Dihydrolipoyllysine-residue succinyltransferase] S-succinyldihydrolipoyllysine. 2-Oxoglutarate + Thiamin diphosphate <=> 3-Carboxy-1-hydroxypropyl-ThPP + CO2 (R00621, EC 1.2.4.2). Catalysed by 2-oxoglutarate dehydrogenase E1 component: sucA (KVU_2455). Then: 3-Carboxy-1-hydroxypropyl-ThPP + Enzyme N6-(lipoyl)lysine <=> [Dihydrolipoyllysine-residue succinyltransferase] S-succinyldihydrolipoyllysine + Thiamin diphosphate (R03316, EC 1.2.4.2). Catalysed by 2-oxoglutarate dehydrogenase E1 component: sucA. Alternatively: 2-Oxoglutarate + Enzyme N6-(lipoyl)lysine <=> [Dihydrolipoyllysine-residue succinyltransferase] S-succinyldihydrolipoyllysine + CO2 (R01700, EC 1.2.4.2). Catalysed by 2-oxoglutarate dehydrogenase E1 component: sucA.
Step 5: [Dihydrolipoyllysine-residue succinyltransferase] S-succinyldihydrolipoyllysine <=> Succinyl-CoA + Enzyme N6-(dihydrolipoyl)lysine. Succinyl-CoA + Enzyme N6-(dihydrolipoyl)lysine <=> CoA + [Dihydrolipoyllysine-residue succinyltransferase] S-succinyldihydrolipoyllysine (R02570, EC 2.3.1.61). Catalysed by 2-oxoglutarate dehydrogenase E2 component (dihydrolipoamide succinyltransferase): sucB (KVU_2454).
Step 6: Enzyme N6-(dihydrolipoyl)lysine <=> Enzyme N6-(lipoyl)lysine. Reaction R07618 (KVU_1453, lpdA), as in step 4 of module M00307.
Step 7: Succinyl-CoA <=> Succinate. ATP + Succinate + CoA <=> ADP + Orthophosphate + Succinyl-CoA (R00405, EC 6.2.1.5). Catalysed by succinyl-CoA synthetase alpha subunit: sucD (KVU_2456); succinyl-CoA synthetase beta subunit: sucC (KVU_2457).
Step 8: Succinate <=> Fumarate. Quinone + Succinate <=> Hydroquinone + Fumarate (R02164, EC 1.3.5.1). Catalysed by succinate dehydrogenase flavoprotein subunit: sdhA (KVU_2462); succinate dehydrogenase cytochrome b subunit: sdhC (KVU_2460); succinate dehydrogenase membrane anchor subunit: sdhD (KVU_2461).
Step 9: Fumarate <=> (S)-Malate. (S)-Malate <=> Fumarate + H2O (R01082, EC 4.2.1.2). Catalysed by fumarate hydratase, class II: KVU_1117.
Step 10: (S)-Malate <=> Oxaloacetate. (S)-Malate + NAD+ <=> Oxaloacetate + NADH + H+ (R00342, EC 1.1.1.37). Catalysed by malate dehydrogenase: mdh (KVU_2458).

Further reactions
- Oxaloacetate => Phosphoenolpyruvate. ATP + Oxaloacetate <=> ADP + Phosphoenolpyruvate + CO2 (R00341, EC 4.1.1.49). Catalysed by phosphoenolpyruvate carboxykinase (ATP): pckA (KVU_2567).
- Pyruvate => Oxaloacetate. ATP + Pyruvate + HCO3- <=> ADP + Orthophosphate + Oxaloacetate (R00344, EC 6.4.1.1). Catalysed by pyruvate carboxylase: pyc (KVU_1476).

Modules complete in this genome
- Citrate cycle, first carbon oxidation, oxaloacetate => 2-oxoglutarate (M00010)
- Gluconeogenesis, oxaloacetate => fructose-6P (M00003)
- Pyruvate oxidation, pyruvate => acetyl-CoA (M00307)
